One subsystem of 1871015.0 (lanl/friendlyNets), a genome-scale metabolic model of Pseudoflavonifractor sp. Marseille-P3106: 5 reactions and 1 gene.
The model file names no subsystems; reactions are grouped by the subsystem or pathway that their identifiers have in BiGG, VMH, KEGG or MetaCyc, so a group may be only a fragment of its pathway.

reaction | equation | compartment | EC | gene rule | PMID
Biotin:CoA ligase (AMP-forming) | BIOT + ATP -> PPi + Biotinyl-5-AMP | cytosol | 6.2.1.11, 6.3.4.10, 6.3.4.11 | MBU5435890.1 | -
Biotinyl-5'-AMP:apo-[carboxylase] ligase (AMP-forming) | Biotinyl-5-AMP + Apo-[carboxylase] <-> AMP + H+ + Holo-[carboxylase] | cytosol | 6.3.4.10, 6.3.4.11, 6.3.4.15 | MBU5435890.1 | -
pimelyl-[acyl-carrier protein] methyl ester hydrolase | O-[S-(6-methoxycarbonylhexanoyl)pantetheine-4'-phosphoryl]-L-serine(1-) residue + H2O -> Methanol + 7-Hydroxy-7-oxoheptanoyl-[acyl-carrier protein] | cytosol | 3.1.1.85 | - | -
RXN-11484 | L-Alanine + H+ + 7-Hydroxy-7-oxoheptanoyl-[acyl-carrier protein] -> CO2 + 8-Amino-7-oxononanoate + ACP | cytosol | 2.3.1.47 | - | -
S-Adenosyl-L-methionine:8-amino-7-oxononanoate aminotransferase | 8-Amino-7-oxononanoate + S-Adenosyl-L-methionine -> 7-8-Diaminononanoate + S-Adenosyl-4-methylthio-2-oxobutanoate | cytosol | 2.6.1.62 | - | -

Subsystem: Biotin metabolism